Folate biosynthesis in uncultured Ruminococcus sp.
Subsystem of 165186.0 (lanl/friendlyNets), a genome-scale metabolic model of uncultured Ruminococcus sp.. It holds 11 reactions and 14 genes.
The model file names no subsystems; reactions are grouped by the subsystem or pathway that their identifiers have in BiGG, VMH, KEGG or MetaCyc, so a group may be only a fragment of its pathway.

1. 2-amino-4-hydroxy-6-(D-erythro-1,2,3-trihydroxypropyl)-7,8-dihydropteridine glycolaldehyde-lyase, EC 4.1.2.25
   Dihydroneopterin ⇌ Glycolaldehyde + 6-hydroxymethyl dihydropterin  (cytosol)
   Genes: SCJ01515.1

2. ATP:2-amino-4-hydroxy-6-hydroxymethyl-7,8-dihydropteridine 6'-pyrophosphotransferase, EC 2.7.6.3
   ATP + 6-hydroxymethyl dihydropterin → AMP + H+ + 2-Amino-4-hydroxy-6-hydroxymethyl-7-8-dihydropteridinediphosphate  (cytosol)
   Genes: SCJ01537.1

3. 2-amino-4-hydroxy-6-hydroxymethyl-7,8-dihydropteridine-diphosphate:4-aminobenzoate 2-amino-4-hydroxydihydropteridine-6-methenyltransferase, EC 2.5.1.15
   ABEE + 2-Amino-4-hydroxy-6-hydroxymethyl-7-8-dihydropteridinediphosphate → PPi + H+ + Dihydropteroate  (cytosol)
   Genes: SCJ01537.1 or SCI16202.1

4. 2-amino-4-hydroxy-6-hydroxymethyl-7,8-dihydropteridine:4-aminobenzoate 2-amino-4-hydroxydihydropteridine-6-methenyltransferase, EC 2.5.1.15
   ABEE + 6-hydroxymethyl dihydropterin ⇌ H2O + Dihydropteroate  (cytosol)
   Genes: SCJ01537.1 or SCI16202.1

5. 7,8-dihydropteroate:L-glutamate ligase (ADP-forming), EC 6.3.2.12, 6.3.2.17
   ATP + L-Glutamate + Dihydropteroate → ADP + Phosphate + H+ + Dihydrofolate  (cytosol)
   Genes: (SCI76311.1 or SCI55227.1) and (SCI76311.1 or SCI55227.1)

6. GTP 8,9-hydrolase, EC 3.5.4.16
   H2O + GTP → Formamidopyrimidine nucleoside triphosphate  (cytosol)
   Genes: SCI17008.1 or SCJ01495.1

7. formamidopyrimidine nucleoside triphosphate amidohydrolase, EC 3.5.4.16
   Formamidopyrimidine nucleoside triphosphate + H2O ⇌ 2,5-Diaminopyrimidine nucleoside triphosphate + Formate + H+  (cytosol)
   Genes: SCI17008.1 or SCJ01495.1

8. 2,5-Diaminopyrimidine nucleoside triphosphate mutase, EC 3.5.4.16
   2,5-Diaminopyrimidine nucleoside triphosphate ⇌ 2,5-Diamino-6-(5'-triphosphoryl-3',4'-trihydroxy-2'-oxopentyl)- amino-4-oxopyrimidine  (cytosol)
   Genes: SCJ47157.1 or SCI44268.1 or SCI44239.1 or SCJ47182.1 or SCI17008.1 or SCJ01495.1

9. 2-Amino-4-hydroxy-6-(erythro-1,2,3-trihydroxypropyl) dihydropteridine triphosphate hydrolase, EC 3.5.4.16
   2,5-Diamino-6-(5'-triphosphoryl-3',4'-trihydroxy-2'-oxopentyl)- amino-4-oxopyrimidine → 7,8-Dihydroneopterin 3'-triphosphate + H2O  (cytosol)
   Genes: SCJ47614.1 or SCI81260.1 or SCI17008.1 or SCJ01495.1

10. Tetrahydrofolate:L-glutamate gamma-ligase (ADP-forming), EC 6.3.2.17
   ATP + L-Glutamate + Tetrahydrofolate → THF-L-glutamate + ADP + Phosphate + H+  (cytosol)
   Genes: SCI76311.1 or SCI55227.1

11. 7-aminomethyl-7-carbaguanine:NADP+ oxidoreductase, EC 1.7.1.13
   Base Q + 2 NADP ⇌ 7-Cyano-7-deazaguanine + 2 NADPH + 3 H+  (cytosol)
   Genes: SCJ01349.1